Pyrimidine catabolism in Parabacteroides merdae CL09T00C40
Subsystem of AGORA2 Parabacteroides merdae CL09T00C40, a genome-scale metabolic model of Parabacteroides merdae CL09T00C40, version 2.01. It holds 5 reactions and 4 genes.
Reactions are grouped by the subsystem they have in other AGORA2 strains.

reaction | equation | compartment | EC | gene rule | PMID
CYTD: Cytidine Deaminase | Cytidine + Water + proton → Ammonium + Uridine | cytoplasm | 3.5.4.5 | HMPREF1078_RS13975 | -
DCMPDA: DCMP Deaminase | dCMP + Water + proton ⇌ dUMP + Ammonium | cytoplasm | 3.5.4.12 | HMPREF1078_RS14645 | -
NTD1: 5-Nucleotidase (dUMP) | dUMP + Water → Deoxyuridine + hydrogenphosphate | cytoplasm | 3.1.3.5, 3.1.3.89 | HMPREF1078_RS04545 | -
DCYTD: Deoxycytidine Deaminase | Deoxycytidine + Water + proton → Deoxyuridine + Ammonium | cytoplasm | 3.5.4.5 | HMPREF1078_RS13975 | -
DUTPDP: DUTP Diphosphatase | dUTP + Water → dUMP + proton + Diphosphate | cytoplasm | 3.6.1.-, 3.6.1.23, 3.6.1.9 | HMPREF1078_RS05860 | -